Pathway: Streptomycin biosynthesis - Salmonella enterica subsp. enterica serovar Enteritidis EC20090135
KEGG pathway sena00521
Organism: Salmonella enterica subsp. enterica serovar Enteritidis EC20090135 (Prokaryotes > Bacteria > Enterobacteria > Salmonella)
Genes are placed on KEGG's reference pathway by orthology. The organism may not use every step.
Class: Metabolism > Biosynthesis of other secondary metabolites

[dTDP-L-Rha biosynthesis, Glc-1P => dTDP-L-Rha (module M00793, complete in this genome)]
1) D-Glucose 1-phosphate => dTDP-glucose. dTTP + D-Glucose 1-phosphate <=> Diphosphate + dTDP-glucose (R02328, EC 2.7.7.24). Catalysed by glucose-1-phosphate thymidylyltransferase: AU38_10570.
2) dTDP-glucose => dTDP-4-oxo-6-deoxy-D-glucose. dTDP-glucose <=> dTDP-4-oxo-6-deoxy-D-glucose + H2O (R06513, EC 4.2.1.46). Catalysed by dTDP-glucose 4,6-dehydratase: AU38_10580, AU38_19235.
3) dTDP-4-oxo-6-deoxy-D-glucose <=> dTDP-4-dehydro-beta-L-rhamnose (R06514, EC 5.1.3.13). Catalysed by dTDP-4-dehydrorhamnose 3,5-epimerase: AU38_10565.
4) dTDP-4-dehydro-beta-L-rhamnose => dTDP-L-rhamnose. dTDP-L-rhamnose + NADP+ <=> dTDP-4-dehydro-beta-L-rhamnose + NADPH + H+ (R02777, EC 1.1.1.133). Catalysed by dTDP-4-dehydrorhamnose reductase: AU38_10575.

[Further reactions]
  D-Glucose 1-phosphate <=> D-Glucose 6-phosphate (R08639, EC 5.4.2.2). Catalysed by phosphoglucomutase: AU38_03410.
  1D-myo-Inositol 3-phosphate => myo-Inositol. 1D-myo-Inositol 3-phosphate + H2O <=> myo-Inositol + Orthophosphate (R01187, EC 3.1.3.25). Catalysed by myo-inositol-1(or 4)-monophosphatase: AU38_12800.
  D-Glucose => D-Glucose 6-phosphate. ATP + D-Glucose <=> ADP + D-Glucose 6-phosphate (R00299, EC 2.7.1.2). Catalysed by glucokinase: glk (AU38_12090).

[Modules complete in this genome]
  dTDP-L-Rha biosynthesis, Glc-1P => dTDP-L-Rha (M00793)
